Fatty acid biosynthesis in secondary endosymbiont of Ctenarytaina eucalypti
Subsystem of KBase model GCF_000287335.1, a genome-scale metabolic model of secondary endosymbiont of Ctenarytaina eucalypti. It holds 29 reactions and 8 genes.
The model file names no subsystems; reactions are grouped by the subsystem or pathway that their identifiers have in BiGG, VMH, KEGG or MetaCyc, so a group may be only a fragment of its pathway.

- ATP + H2CO3 + Holo-[carboxylase] ⇌ ADP + Phosphate + H+ + Carboxybiotin-carboxyl-carrier protein in the cytosol. biotin-carboxyl-carrier-protein:carbon-dioxide ligase (ADP-forming) (EC 6.3.4.14), encoded by A359_RS00220 and A359_RS00225 and A359_RS00325.
- NADP + R-3-hydroxypalmitoyl-acyl-carrierprotein- ⇌ NADPH + 3-oxohexadecanoyl-acp in the cytosol. (3R)-3-Hydroxypalmitoyl-[acyl-carrier-protein]:NADP+ oxidoreductase (EC 1.1.1.100, 2.3.1.85, 2.3.1.86), encoded by A359_RS03540.
- NADP + D-3-Hydroxydodecanoyl-[acp] ⇌ NADPH + 3-oxododecanoyl-acp in the cytosol. (3R)-3-Hydroxydodecanoyl-[acyl-carrier-protein]:NADP+ oxidoreductase (EC 1.1.1.100, 2.3.1.85, 2.3.1.86), encoded by A359_RS03540.
- NADH + 2 H+ + But-2-enoyl-[acyl-carrier protein] → NAD + Butyryl-ACP in the cytosol. Butyryl-[acyl-carrier protein]:malonyl-CoA C-acyltransferase(decarboxylating, oxoacyl- and enoyl-reducing) (EC 1.3.1.9, 2.3.1.86), encoded by A359_RS00820.
- Butyryl-ACP + Malonyl-acyl-carrierprotein- → CO2 + 3-Oxohexanoyl-[acp] + ACP in the cytosol. butyryl-[acyl-carrier protein]:malonyl-[acyl-carrier-protein] C-acyltransferase (decarboxylating) (EC 2.3.1.179, 2.3.1.180, 2.3.1.41), encoded by A359_RS03550 or A359_RS03685.
- NADP + D-3-Hydroxyhexanoyl-[acp] ⇌ NADPH + 3-Oxohexanoyl-[acp] in the cytosol. (3R)-3-Hydroxyhexanoyl-[acyl-carrier-protein]:NADP+ oxidoreductase (EC 1.1.1.100, 2.3.1.85, 2.3.1.86), encoded by A359_RS03540.
- CoA + H+ + hexadecanoyl-acp ⇌ Palmitoyl-CoA + ACP in the cytosol. [Acyl-carrier-protein] acetyltransferase, encoded by A359_RS03545.
- H+ + Malonyl-CoA + ACP ⇌ CoA + Malonyl-acyl-carrierprotein- in the cytosol. Malonyl-CoA:[acyl-carrier-protein] S-malonyltransferase (EC 2.3.1.39, 2.3.1.85, 2.3.1.86), encoded by A359_RS03545.
- H+ + Hexanoyl-ACP + Malonyl-acyl-carrierprotein- → CO2 + 3-oxooctanoyl-acp + ACP in the cytosol. hexanoyl-[acyl-carrier protein]:malonyl-[acyl-carrier-protein] C-acyltransferase (decarboxylating) (EC 2.3.1.179, 2.3.1.180, 2.3.1.41), encoded by A359_RS03550 or A359_RS03685.
- NADP + (R)-3-Hydroxyoctanoyl-[acyl-carrier protein] ⇌ NADPH + H+ + 3-oxooctanoyl-acp in the cytosol. (3R)-3-Hydroxyoctanoyl-[acyl-carrier-protein]:NADP+ oxidoreductase (EC 1.1.1.100, 2.3.1.85, 2.3.1.86), encoded by A359_RS03540.
- Acetyl-CoA + ACP ⇌ CoA + Acetyl-ACP in the cytosol. acetyl-CoA:[acyl-carrier-protein] S-acetyltransferase (EC 2.3.1.179, 2.3.1.180, 2.3.1.38), encoded by A359_RS03550.
- Malonyl-acyl-carrierprotein- + Acetyl-ACP → CO2 + Acetoacetyl-ACP + ACP in the cytosol. Acyl-[acyl-carrier-protein]:malonyl-[acyl-carrier-protein] C-acyltransferase (decarboxylating) (EC 2.3.1.179, 2.3.1.180, 2.3.1.41), encoded by A359_RS03550 or A359_RS03685.
- NADP + (R)-3-Hydroxybutanoyl-[acyl-carrier protein] ⇌ NADPH + Acetoacetyl-ACP in the cytosol. (3R)-3-Hydroxybutanoyl-[acyl-carrier protein]:NADP+ oxidoreductase (EC 1.1.1.100, 2.3.1.85, 2.3.1.86), encoded by A359_RS03540.
- 6 NADPH + 6 H+ + 3 Malonyl-acyl-carrierprotein- + Acetyl-ACP → 3 H2O + 6 NADP + 3 CO2 + Octanoyl-ACP + 3 ACP in the cytosol. fatty acyl-ACP synthase (n-C8:0ACP), mitochondrial, lumped reaction, no gene assigned.
- Octanoyl-ACP + Malonyl-acyl-carrierprotein- → CO2 + 3-oxodecanoyl-acp + ACP in the cytosol. Octanoyl-[acyl-carrier protein]:malonyl-[acyl-carrier-protein] C-acyltransferase (decarboxylating) (EC 2.3.1.179, 2.3.1.180, 2.3.1.41), encoded by A359_RS03550 or A359_RS03685.
- NADP + (R)-3-Hydroxydecanoyl-[acyl-carrier protein] ⇌ NADPH + H+ + 3-oxodecanoyl-acp in the cytosol. (3R)-3-Hydroxydecanoyl-[acyl-carrier-protein]:NADP+ oxidoreductase (EC 1.1.1.100, 2.3.1.85, 2.3.1.86), encoded by A359_RS03540.
- Decanoyl-ACP + Malonyl-acyl-carrierprotein- → CO2 + 3-oxododecanoyl-acp + ACP in the cytosol. Decanoyl-[acyl-carrier protein]:malonyl-[acyl-carrier-protein] C-acyltransferase (decarboxylating) (EC 2.3.1.179, 2.3.1.180, 2.3.1.41), encoded by A359_RS03550 or A359_RS03685.
- Dodecanoyl-ACP + Malonyl-acyl-carrierprotein- → CO2 + 3-oxotetradecanoyl-acp + ACP in the cytosol. dodecanoyl-[acyl-carrier-protein]:malonyl-[acyl-carrier-protein] C-acyltransferase (decarboxylating) (EC 2.3.1.179, 2.3.1.180, 2.3.1.41), encoded by A359_RS03550 or A359_RS03685.
- NADP + HMA ⇌ NADPH + 3-oxotetradecanoyl-acp in the cytosol. (3R)-3-Hydroxytetradecanoyl-[acyl-carrier-protein]:NADP+ oxidoreductase (EC 1.1.1.100, 2.3.1.85, 2.3.1.86), encoded by A359_RS03540.
- Myristoyl-ACP + Malonyl-acyl-carrierprotein- → CO2 + 3-oxohexadecanoyl-acp + ACP in the cytosol. Tetradecanoyl-[acyl-carrier protein]:malonyl-[acyl-carrier-protein] C-acyltransferase (decarboxylating) (EC 2.3.1.179, 2.3.1.180, 2.3.1.41), encoded by A359_RS03550 or A359_RS03685.
- NADH + H+ + (2E)-Octadecenoyl-[acp] ⇌ NAD + Stearoyl-[acyl-carrier protein] in the cytosol. rxn07579 (EC 1.3.1.-, 1.3.1.9), encoded by A359_RS00820.
- NADH + H+ + (2E)-Octenoyl-[acp] → NAD + Octanoyl-ACP in the cytosol. Octanoyl-[acyl-carrier protein]:malonyl-CoA C-acyltransferase(decarboxylating, oxoacyl- and enoyl-reducing) (EC 1.3.1.9, 2.3.1.86), encoded by A359_RS00820.
- NADH + H+ + (2E)-Hexadecenoyl-[acp] → NAD + hexadecanoyl-acp in the cytosol. Hexadecanoyl-[acyl-carrier protein]:malonyl-CoA C-acyltransferase(decarboxylating, oxoacyl- and enoyl-reducing) (EC 1.3.1.9, 2.3.1.86), encoded by A359_RS00820.
- NADH + 2 H+ + (2E)-Tetradecenoyl-[acp] → NAD + Myristoyl-ACP in the cytosol. Tetradecanoyl-[acyl-carrier protein]:malonyl-CoA C-acyltransferase(decarboxylating, oxoacyl- and enoyl-reducing) (EC 1.3.1.9, 2.3.1.86), encoded by A359_RS00820.
- NADH + H+ + (2E)-Hexenoyl-[acp] → NAD + Hexanoyl-ACP in the cytosol. Hexanoyl-[acyl-carrier protein]:malonyl-CoA C-acyltransferase(decarboxylating, oxoacyl- and enoyl-reducing) (EC 1.3.1.9, 2.3.1.86), encoded by A359_RS00820.
- D-3-Hydroxydodecanoyl-[acp] → H2O + (2E)-Dodecenoyl-[acp] in the cytosol. (3R)-3-Hydroxybutanoyl-[acyl-carrier-protein] hydro-lyase (EC 2.3.1.85, 2.3.1.86, 4.2.1.58), no gene assigned.
- NADH + 2 H+ + (2E)-Dodecenoyl-[acp] → NAD + Dodecanoyl-ACP in the cytosol. Dodecanoyl-[acyl-carrier protein]:malonyl-CoA C-acyltransferase(decarboxylating, oxoacyl- and enoyl-reducing) (EC 1.3.1.9, 2.3.1.86), encoded by A359_RS00820.
- (R)-3-Hydroxydecanoyl-[acyl-carrier protein] → H2O + H+ + (2E)-Decenoyl-[acp] in the cytosol. (3R)-3-Hydroxybutanoyl-[acyl-carrier-protein] hydro-lyase (EC 2.3.1.85, 2.3.1.86, 4.2.1.58), no gene assigned.
- NADH + 2 H+ + (2E)-Decenoyl-[acp] → NAD + Decanoyl-ACP in the cytosol. Decanoyl-[acyl-carrier protein]:malonyl-CoA C-acyltransferase(decarboxylating, oxoacyl- and enoyl-reducing) (EC 1.3.1.9, 2.3.1.86), encoded by A359_RS00820.